One subsystem of Path2Models BMID000000142037, a genome-scale metabolic model of Clostridium botulinum (strain ATCC 19397 / Type A): 5 reactions and 14 genes.
The model assigns no subsystems; reactions are grouped by the KEGG pathway of their KEGG reaction, so a group may be only a fragment of its pathway. Arrows are two-way because the pipeline did not curate directions.

reaction | equation | compartment | EC | gene rule | PMID
L-glutamate:NAD+ oxidoreductase (deaminating) | H2O + NAD(+) + L-glutamate <-> H(+) + NADH(2-) + NH4(+) + 2-oxoglutarate | intracellular | 1.4.1.2, 1.4.1.3, 1.4.1.4 | CLB_1746 or CLB_1054 or CLB_1662 or CLB_1739 or CLB_2262 or CLB_3360 or MetaCyc_GH1E_1723_MONOMER | -
acetyl-CoA:phosphate acetyltransferase | CoA + acetyl phosphate(2-) <-> acetyl-CoA(4-) + phosphate | intracellular | 2.3.1.8 | CLB_2044 or CLB_2325 or MetaCyc_GH1E_3115_MONOMER or MetaCyc_GH1E_2300_MONOMER | -
3-Sulfo-L-alanine carboxy-lyase (taurine-forming) | H(+) + L-cysteate(1-) <-> CO(2) + taurine | intracellular | 4.1.1.-, 4.1.1.15, 4.1.1.29 | CLB_1854 | -
3-Sulfino-L-alanine carboxy-lyase | H(+) + 3-sulfino-L-alanine <-> CO(2) + hypotaurine zwitterion | intracellular | 4.1.1.15, 4.1.1.29 | CLB_1854 | -
ATP:acetate phosphotransferase | acetyl phosphate(2-) + ADP <-> acetate + ATP | intracellular | 2.7.2.1, 2.7.2.15 | CLB_2324 or MetaCyc_GH1E_2299_MONOMER | -

Genes: CLB_1746, CLB_1054, CLB_1662, CLB_1739, CLB_2262, CLB_3360, MetaCyc_GH1E_1723_MONOMER, CLB_2044, CLB_2325, MetaCyc_GH1E_3115_MONOMER, MetaCyc_GH1E_2300_MONOMER, CLB_1854, CLB_2324, MetaCyc_GH1E_2299_MONOMER

Subsystem: Taurine and hypotaurine metabolism